One subsystem of Gut microbiome atlas model msp_1789, a genome-scale metabolic model of Alloprevotella tannerae (metagenomic species pangenome msp_1789): 10 reactions.
The model file names no subsystems; reactions are grouped by the subsystem or pathway that their identifiers have in BiGG, VMH, KEGG or MetaCyc, so a group may be only a fragment of its pathway.

1. 2-Oxoglutaramate amidohydrolase, EC 3.5.1.3
   H2O + 2-Oxoglutaramate -> NH3 + 2-Oxoglutarate  (cytosol)

2. L-Glutamate:NADP+ oxidoreductase (transaminating), EC 1.4.1.13
   NADPH + 2-Oxoglutarate + L-Glutamine + H+ -> NADP + 2 L-Glutamate  (cytosol)

3. L-Glutamate:ammonia ligase (ADP-forming), EC 6.3.1.2
   ATP + NH3 + L-Glutamate -> ADP + Phosphate + L-Glutamine + H+  (cytosol)

4. L-Glutamine amidohydrolase, EC 3.5.1.2, 3.5.1.38, 6.3.5.5
   H2O + L-Glutamine -> NH3 + L-Glutamate  (cytosol)

5. L-Aspartate:2-oxoglutarate aminotransferase, EC 2.6.1.1
   2-Oxoglutarate + L-Aspartate <-> L-Glutamate + Oxaloacetate  (cytosol)

6. L-Glutamate:NADP+ oxidoreductase (deaminating), EC 1.4.1.3, 1.4.1.4
   NADPH + NH3 + 2-Oxoglutarate + H+ -> H2O + NADP + L-Glutamate  (cytosol)

7. 2-Oxosuccinamate amidohydrolase, EC 3.5.1.3
   H2O + 2-Oxosuccinamate -> NH3 + Oxaloacetate  (cytosol)

8. L-Asparagine amidohydrolase, EC 3.5.1.1, 3.5.1.38
   H2O + L-Asparagine -> NH3 + L-Aspartate  (cytosol)

9. L-Aspartic acid:oxygen oxidoreductase (deaminating), EC 1.4.3.2, 1.4.3.16
   H2O + O2 + L-Aspartate -> NH3 + H2O2 + Oxaloacetate  (cytosol)

10. L-Aspartate ammonia-lyase, EC 3.5.1.38, 4.3.1.1
   L-Aspartate -> NH3 + Fumarate  (cytosol)

Subsystem: Alanine, aspartate and glutamate metabolism